Pinene, camphor and geraniol degradation - Acinetobacter sp. NyZ410
KEGG pathway acny00907
Organism: Acinetobacter sp. NyZ410 (Prokaryotes > Bacteria > other Gammaproteobacteria > Acinetobacter)
Projected from a reference pathway through KEGG orthologs, so not all of it need apply to this organism.
Only part of this genome's gene assignments is listed here.
Class: Metabolism > Metabolism of terpenoids and polyketides

Reactions
- 7-Methyl-3-oxo-6-octenoyl-CoA => 5-Methylhex-4-enoyl-CoA. 7-Methyl-3-oxo-6-octenoyl-CoA + CoA <=> 5-Methylhex-4-enoyl-CoA + Acetyl-CoA (R08091, EC 2.3.1.16). Catalysed by acetyl-CoA acyltransferase: fadA (MTO68_01345).
- (2E)-5-Methylhexa-2,4-dienoyl-CoA => 3-Hydroxy-5-methylhex-4-enoyl-CoA. (2E)-5-Methylhexa-2,4-dienoyl-CoA + H2O <=> 3-Hydroxy-5-methylhex-4-enoyl-CoA (R08093, EC 4.2.1.17). Catalysed by 3-hydroxyacyl-CoA dehydrogenase / enoyl-CoA hydratase / 3-hydroxybutyryl-CoA epimerase / enoyl-CoA isomerase: fadB (MTO68_01350).
- 3-Hydroxy-5-methylhex-4-enoyl-CoA => 5-Methyl-3-oxo-4-hexenoyl-CoA. 3-Hydroxy-5-methylhex-4-enoyl-CoA + NAD+ <=> 5-Methyl-3-oxo-4-hexenoyl-CoA + NADH + H+ (R08094, EC 1.1.1.35). Catalysed by 3-hydroxyacyl-CoA dehydrogenase / enoyl-CoA hydratase / 3-hydroxybutyryl-CoA epimerase / enoyl-CoA isomerase: fadB.
- 5-Methyl-3-oxo-4-hexenoyl-CoA => 3-Methylcrotonyl-CoA. 5-Methyl-3-oxo-4-hexenoyl-CoA + CoA <=> 3-Methylcrotonyl-CoA + Acetyl-CoA (R08095, EC 2.3.1.16). Catalysed by acetyl-CoA acyltransferase: fadA.
- cis-2-Methyl-5-isopropylhexa-2,5-dienoyl-CoA => 3-Hydroxy-2,6-dimethyl-5-methylene-heptanoyl-CoA. cis-2-Methyl-5-isopropylhexa-2,5-dienoyl-CoA + H2O <=> 3-Hydroxy-2,6-dimethyl-5-methylene-heptanoyl-CoA (R06411, EC 4.2.1.17). Catalysed by 3-hydroxyacyl-CoA dehydrogenase / enoyl-CoA hydratase / 3-hydroxybutyryl-CoA epimerase / enoyl-CoA isomerase: fadB.
- trans-2-Methyl-5-isopropylhexa-2,5-dienoyl-CoA => 3-Hydroxy-2,6-dimethyl-5-methylene-heptanoyl-CoA. trans-2-Methyl-5-isopropylhexa-2,5-dienoyl-CoA + H2O <=> 3-Hydroxy-2,6-dimethyl-5-methylene-heptanoyl-CoA (R06412, EC 4.2.1.17). Catalysed by 3-hydroxyacyl-CoA dehydrogenase / enoyl-CoA hydratase / 3-hydroxybutyryl-CoA epimerase / enoyl-CoA isomerase: fadB.
